One subsystem of Lactobacillus jensenii IM1 (Tjmoutinho/Lactobacillus), a genome-scale metabolic model of Lactobacillus jensenii IM1: 8 reactions and 6 genes.
The model file names no subsystems; reactions are grouped by the subsystem or pathway that their identifiers have in BiGG, VMH, KEGG or MetaCyc, so a group may be only a fragment of its pathway.

1. D-ribulose 5-phosphate formate-lyase (L-3,4-dihydroxybutan-2-one 4-phosphate-forming), EC 4.1.99.12
   D-Ribulose5-phosphate -> Formate + H+ + 3-4-dihydroxy-2-butanone4-phosphate  (cytosol)
   Genes: 1434656_._3_._peg_._583 and 1434656_._3_._peg_._583

2. 5-amino-6-(D-ribitylamino)uracil butanedionetransferase, EC 2.5.1.78
   4--1-D-Ribitylamino-5-aminouracil + 3-4-dihydroxy-2-butanone4-phosphate <-> 2 H2O + Phosphate + H+ + 6-7-Dimethyl-8--1-D-ribityllumazine  (cytosol)
   Genes: 1434656_._3_._peg_._584

3. 6,7-Dimethyl-8-(1-D-ribityl)lumazine:6,7-dimethyl-8-(1-D-ribityl)lumazine 2,3-butanediyltransferase, EC 2.5.1.9
   H+ + 2 6-7-Dimethyl-8--1-D-ribityllumazine -> Riboflavin + 4--1-D-Ribitylamino-5-aminouracil  (cytosol)
   Genes: 1434656_._3_._peg_._582

4. ATP:riboflavin 5'-phosphotransferase, EC 2.7.1.26
   ATP + Riboflavin <-> ADP + FMN + H+  (cytosol)
   Genes: 1434656_._3_._peg_._553 and 1434656_._3_._peg_._553

5. ATP:FMN adenylyltransferase, EC 2.7.7.2
   ATP + FMN -> PPi + FAD  (cytosol)
   Genes: 1434656_._3_._peg_._553 and 1434656_._3_._peg_._553

6. GTP 7,8-8,9-dihydrolase (diphosphate-forming), EC 3.5.4.25
   3 H2O + GTP -> PPi + Formate + 3 H+ + 2,5-Diamino-6-(5'-phosphoribosylamino)-4-pyrimidineone  (cytosol)
   Genes: 1434656_._3_._peg_._583

7. 2,5-Diamino-6-hydroxy-4-(5-phosphoribosylamino)-pyrimidine 2-aminohydrolase, EC 3.5.4.26
   H2O + H+ + 2,5-Diamino-6-(5'-phosphoribosylamino)-4-pyrimidineone -> NH3 + 5-Amino-6--5-phosphoribosylaminouracil  (cytosol)
   Genes: (1434656_._3_._peg_._581 and 1434656_._3_._peg_._581) or 1434656_._3_._peg_._1046

8. 5-amino-6-(5-phosphoribitylamino)uracil:NADP+ 1'-oxidoreductase, EC 1.1.1.193
   NADP + 5-Amino-6--5-phosphoribitylaminouracil <-> NADPH + H+ + 5-Amino-6--5-phosphoribosylaminouracil  (cytosol)
   Genes: 1434656_._3_._peg_._581 or 1434656_._3_._peg_._581

Subsystem: Riboflavin metabolism